Astrocyte with PAP GSMM (SchroederLabWSU/ecMMU1868-TPS): Cholesterol metabolism (part 1 of 3)
Organism: Mus musculus
317 reactions and 36 genes.

1. Dimethylallyltranstransferase (DMATT), EC 2.5.1.1
   Dimethylallyl Diphosphate + Isopentenyl Diphosphate + 12.0629 prot_A0A1Y7VJZ1 → Geranyl Diphosphate + Diphosphate  (cytoplasm)
   Genes: Ggps1

2. Geranyltranstransferase (GRTT), EC 2.5.1.10
   Geranyl Diphosphate + Isopentenyl Diphosphate + 4.92493 prot_A0A1Y7VJZ1 → Farnesyl Diphosphate + Diphosphate  (cytoplasm)
   Genes: Ggps1

3. Farnesyl-Diphosphate:Farnesyl-Diphosphate Farnesyltransferase (reversible) (HMR_1465_REV)
   2 Farnesyl Diphosphate + 416.852 prot_A0A286YD20 → Presqualene Diphosphate + Diphosphate  (cytoplasm)
   Genes: Fdft1

4. Farnesyl-Diphosphate:Farnesyl-Diphosphate Farnesyltransferase (HMR_1465)
   Presqualene Diphosphate + Diphosphate + 165.168 prot_A0A286YD20 → 2 Farnesyl Diphosphate  (cytoplasm)
   Genes: Fdft1

5. Presqualene-Diphosphate Diphosphate-Lyase (Reducing, Squalene-Forming) (HMR_1467)
   Presqualene Diphosphate + H+ + NADPH + 1.22398 prot_A0A286YD20 → NADP+ + Diphosphate + Squalene  (cytoplasm)
   Genes: Fdft1

6. Squalene monooxygenase (SMO), EC 1.14.13.132, 1.14.14.17, 1.14.99.7
   H+ + NADPH + Oxygen + 233.077 prot_Q3TQK8 + Squalene → Squalene 2,3-Epoxide + H2O + NADP+  (cytoplasm)
   Genes: Sqle

7. Lanosterol synthase (LNSTLS), EC 5.4.99.7
   Squalene 2,3-Epoxide + 2.15837 prot_F7BJL0 → Lanosterol  (cytoplasm)
   Genes: Lss

8. Sterol 14Alpha-Demethylase (HMR_1477)
   H+ + Lanosterol + NADPH + Oxygen + 1.25083 prot_Q8K0C4 → 4,4-Dimethyl-14Alpha-Hydroxymethyl-5Alpha-Cholesta-8,24-Dien-3Beta-Ol + H2O + NADP+  (cytoplasm)
   Genes: Cyp51

9. Sterol 14Alpha-Demethylase (HMR_1478)
   4,4-Dimethyl-14Alpha-Hydroxymethyl-5Alpha-Cholesta-8,24-Dien-3Beta-Ol + H+ + NADPH + Oxygen + 1.25083 prot_Q8K0C4 → 4,4-Dimethyl-14Alpha-Formyl-5Alpha-Cholesta-8,24-Dien-3Beta-Ol + 2 H2O + NADP+  (cytoplasm)
   Genes: Cyp51

10. Sterol 14Alpha-Demethylase (HMR_1479)
   4,4-Dimethyl-14Alpha-Formyl-5Alpha-Cholesta-8,24-Dien-3Beta-Ol + NADPH + Oxygen + 1.25083 prot_Q8K0C4 → 4,4-Dimethyl-5Alpha-Cholesta-8,14,24-Trien-3Beta-Ol + Formate + H2O + NADP+  (cytoplasm)
   Genes: Cyp51

11. C 14 sterol reductase (C14STR_EXP_1)
   4,4-Dimethyl-5Alpha-Cholesta-8,14,24-Trien-3Beta-Ol + H+ + NADPH + 306.478 prot_Q3U9G9 → 14-Demethyllanosterol + NADP+  (cytoplasm)
   Genes: Lbr

12. Methylsterol Monooxygenase (HMR_1490_EXP_1)
   14-Demethyllanosterol + H+ + NADPH + Oxygen + 29.0231 prot_Q9CRA4 → 4'-Hydroxymethyl-4'-Methyl-5'-Cholesta-8,24-Dien-3'-Ol + H2O + NADP+  (cytoplasm)
   Genes: Msmo1

13. Methylsterol Monooxygenase (HMR_1493_EXP_1)
   4'-Hydroxymethyl-4'-Methyl-5'-Cholesta-8,24-Dien-3'-Ol + H+ + NADPH + Oxygen + 29.0231 prot_Q9CRA4 → 4'-Formyl-4'-Methyl-5'-Cholesta-8,24-Dien-3'-Ol + 2 H2O + NADP+  (cytoplasm)
   Genes: Msmo1

14. Methylsterol Monooxygenase (HMR_1494_EXP_1)
   4'-Formyl-4'-Methyl-5'-Cholesta-8,24-Dien-3'-Ol + H+ + NADPH + Oxygen + 29.0231 prot_Q9CRA4 → 4Alpha-Methylzymosterol-4-Carboxylate + H2O + NADP+  (cytoplasm)
   Genes: Msmo1

15. C 3 sterol dehydrogenase  4 methylzymosterol (C3STDH1), EC 5.3.3.1
   4Alpha-Methylzymosterol-4-Carboxylate + NAD+ + 1.57249 prot_Q3US15 → 3-Keto-4-Methylzymosterol + CO2 + H+ + NADH  (cytoplasm)
   Genes: Nsdhl

16. 3Beta-Hydroxysteroid 3-Dehydrogenase (HMR_1500)
   3-Keto-4-Methylzymosterol + H+ + NADPH + 2.46806 prot_O88736 → 4Alpha-Methylzymosterol + NADP+  (cytoplasm)
   Genes: Hsd17b7

17. 3Beta-Hydroxysteroid 3-Dehydrogenase (reversible) (HMR_1500_REV)
   4Alpha-Methylzymosterol + NADP+ + 2.46806 prot_O88736 → 3-Keto-4-Methylzymosterol + H+ + NADPH  (cytoplasm)
   Genes: Hsd17b7

18. Methylsterol Monooxygenase (HMR_1502_EXP_1)
   4Alpha-Methylzymosterol + H+ + NADPH + Oxygen + 29.0231 prot_Q9CRA4 → 4'-Hydroxymethyl-5'-Cholesta-8,24-Dien-3'-Ol + H2O + NADP+  (cytoplasm)
   Genes: Msmo1

19. Methylsterol Monooxygenase (HMR_1503_EXP_1)
   4'-Hydroxymethyl-5'-Cholesta-8,24-Dien-3'-Ol + H+ + NADPH + Oxygen + 29.0231 prot_Q9CRA4 → 4'-Formyl-5'-Cholesta-8,24-Dien-3'-Ol + 2 H2O + NADP+  (cytoplasm)
   Genes: Msmo1

20. Methylsterol Monooxygenase (HMR_1504_EXP_1)
   4'-Formyl-5'-Cholesta-8,24-Dien-3'-Ol + H+ + NADPH + Oxygen + 29.0231 prot_Q9CRA4 → 4'-Carboxy-5'-Cholesta-8,24-Dien-3'-Ol + H2O + NADP+  (cytoplasm)
   Genes: Msmo1

21. 3Beta-Hydroxysteroid-4Alpha-Carboxylate 3-Dehydrogenase (Decarboxylating) (HMR_1505)
   4'-Carboxy-5'-Cholesta-8,24-Dien-3'-Ol + NADP+ + 1.54337 prot_Q3US15 → 5Alpha-Cholesta-8,24-Dien-3-One + CO2 + H+ + NADPH  (cytoplasm)
   Genes: Nsdhl

22. 3Beta-Hydroxysteroid 3-Dehydrogenase (HMR_1509)
   5Alpha-Cholesta-8,24-Dien-3-One + H+ + NADPH + 2.46806 prot_O88736 → NADP+ + Zymosterol  (cytoplasm)
   Genes: Hsd17b7

23. Delta8,24-cholestadien-3beta-ol delta7-delta8-isomerase (CHLSTI_1), EC 5.3.3.5
   17.215 prot_P70245 + Zymosterol → 5Alpha-Cholesta-7,24-Dien-3Beta-Ol  (cytoplasm)
   Genes: Ebp

24. HMR 1516 (HMR_1516)
   5Alpha-Cholesta-7,24-Dien-3Beta-Ol + H+ + NADPH + Oxygen + 2.08871 prot_O88822 → Cholesta-5,7,24-Trien-3Beta-Ol + 2 H2O + NADP+  (cytoplasm)
   Genes: Sc5d

25. 7-Dehydrocholesterol Reductase (RE2410C), EC 1.3.1.21
   Cholesta-5,7,24-Trien-3Beta-Ol + H+ + NADPH + 0.915963 prot_standard → Desmosterol + NADP+  (cytoplasm)

26. Desmosterol reductase (DSMSTOLR), EC 1.3.1.72
   Desmosterol + H+ + NADPH + 11.921 prot_Q8VCH6 → Cholesterol + NADP+  (cytoplasm)
   Genes: Dhcr24

27. 7-Dehydrocholesterol Reductase (reversible) (RE2410C_REV), EC 1.3.1.21
   Desmosterol + NADP+ + 0.915963 prot_standard → Cholesta-5,7,24-Trien-3Beta-Ol + H+ + NADPH  (cytoplasm)

28. Methylsterol Monooxygenase (HMR_1504_EXP_2)
   4'-Formyl-5'-Cholesta-8,24-Dien-3'-Ol + H+ + NADPH + Oxygen → 4'-Carboxy-5'-Cholesta-8,24-Dien-3'-Ol + H2O + NADP+  (cytoplasm)
   Genes: Faxdc2

29. Methylsterol Monooxygenase (HMR_1503_EXP_2)
   4'-Hydroxymethyl-5'-Cholesta-8,24-Dien-3'-Ol + H+ + NADPH + Oxygen → 4'-Formyl-5'-Cholesta-8,24-Dien-3'-Ol + 2 H2O + NADP+  (cytoplasm)
   Genes: Faxdc2

30. Methylsterol Monooxygenase (HMR_1502_EXP_2)
   4Alpha-Methylzymosterol + H+ + NADPH + Oxygen → 4'-Hydroxymethyl-5'-Cholesta-8,24-Dien-3'-Ol + H2O + NADP+  (cytoplasm)
   Genes: Faxdc2

31. 3Beta-Hydroxysteroid-4Alpha-Carboxylate 3-Dehydrogenase (Decarboxylating) (HMR_1495)
   4Alpha-Methylzymosterol-4-Carboxylate + NADP+ + 1.54337 prot_Q3US15 → 3-Keto-4-Methylzymosterol + CO2 + H+ + NADPH  (cytoplasm)
   Genes: Nsdhl

32. Methylsterol Monooxygenase (HMR_1494_EXP_2)
   4'-Formyl-4'-Methyl-5'-Cholesta-8,24-Dien-3'-Ol + H+ + NADPH + Oxygen → 4Alpha-Methylzymosterol-4-Carboxylate + H2O + NADP+  (cytoplasm)
   Genes: Faxdc2

33. Methylsterol Monooxygenase (HMR_1493_EXP_2)
   4'-Hydroxymethyl-4'-Methyl-5'-Cholesta-8,24-Dien-3'-Ol + H+ + NADPH + Oxygen → 4'-Formyl-4'-Methyl-5'-Cholesta-8,24-Dien-3'-Ol + 2 H2O + NADP+  (cytoplasm)
   Genes: Faxdc2

34. Methylsterol Monooxygenase (HMR_1490_EXP_2)
   14-Demethyllanosterol + H+ + NADPH + Oxygen → 4'-Hydroxymethyl-4'-Methyl-5'-Cholesta-8,24-Dien-3'-Ol + H2O + NADP+  (cytoplasm)
   Genes: Faxdc2

35. C 14 sterol reductase (C14STR_EXP_2)
   4,4-Dimethyl-5Alpha-Cholesta-8,14,24-Trien-3Beta-Ol + H+ + NADPH + 41.1969 prot_A0A494BBJ1 → 14-Demethyllanosterol + NADP+  (cytoplasm)
   Genes: Tm7sf2

36. Cytochrome P450 lanosterol 14 alpha demethylase  NADP (LNS14DM)
   2 H+ + Lanosterol + 3 NADPH + 3 Oxygen + 49.3137 prot_Q8VCA4 → 4,4-Dimethyl-5Alpha-Cholesta-8,14,24-Trien-3Beta-Ol + Formate + 4 H2O + 3 NADP+  (cytoplasm)
   Genes: Cyp4f15

37. RE2407C
   H+ + Lanosterol + NADPH + 0.915963 prot_standard → 24,25-Dihydrolanosterol + NADP+  (cytoplasm)

38. Sterol 14Alpha-Demethylase (HMR_1536)
   24,25-Dihydrolanosterol + H+ + NADPH + Oxygen + 1.25083 prot_Q8K0C4 → 4,4-Dimethyl-14Alpha-Hydroxymethyl-5Alpha-Cholest-8-En-3Beta-Ol + H2O + NADP+  (cytoplasm)
   Genes: Cyp51

39. Sterol 14Alpha-Demethylase (HMR_1538)
   4,4-Dimethyl-14Alpha-Hydroxymethyl-5Alpha-Cholest-8-En-3Beta-Ol + H+ + NADPH + Oxygen + 1.25083 prot_Q8K0C4 → 4,4-Dimethyl-14Alpha-Formyl-5Alpha-Cholest-8-En-3Beta-Ol + 2 H2O + NADP+  (cytoplasm)
   Genes: Cyp51

40. Sterol 14Alpha-Demethylase (HMR_1539)
   4,4-Dimethyl-14Alpha-Formyl-5Alpha-Cholest-8-En-3Beta-Ol + NADPH + Oxygen + 1.25083 prot_Q8K0C4 → 4,4-Dimethyl-5Alpha-Cholesta-8,14-Dien-3Beta-Ol + Formate + H2O + NADP+  (cytoplasm)
   Genes: Cyp51

41. Delta14-Sterol Reductase (HMR_1540_EXP_1)
   4,4-Dimethyl-5Alpha-Cholesta-8,14-Dien-3Beta-Ol + H+ + NADPH + 306.478 prot_Q3U9G9 → 4,4-Dimethylcholesta-8(9)-En-3Beta-Ol + NADP+  (cytoplasm)
   Genes: Lbr

42. Methylsterol Monooxygenase (HMR_1543_EXP_1)
   4,4-Dimethylcholesta-8(9)-En-3Beta-Ol + H+ + NADPH + Oxygen + 29.0231 prot_Q9CRA4 → 4'-Hydroxymethyl-4'-Methyl-5'-Cholesta-8-En-3'-Ol + H2O + NADP+  (cytoplasm)
   Genes: Msmo1

43. Methylsterol Monooxygenase (HMR_1544_EXP_1)
   4'-Hydroxymethyl-4'-Methyl-5'-Cholesta-8-En-3'-Ol + H+ + NADPH + Oxygen + 29.0231 prot_Q9CRA4 → 4'-Formyl-4'-Methyl-5'-Cholesta-8-En-3'-Ol + 2 H2O + NADP+  (cytoplasm)
   Genes: Msmo1

44. Methylsterol Monooxygenase (HMR_1545_EXP_1)
   4'-Formyl-4'-Methyl-5'-Cholesta-8-En-3'-Ol + H+ + NADPH + Oxygen + 29.0231 prot_Q9CRA4 → 4'-Carboxy-4'-Methyl-5'-Cholesta-8-En-3'-Ol + H2O + NADP+  (cytoplasm)
   Genes: Msmo1

45. 3Beta-Hydroxysteroid-4Alpha-Carboxylate 3-Dehydrogenase (Decarboxylating) (HMR_1546)
   4'-Carboxy-4'-Methyl-5'-Cholesta-8-En-3'-Ol + NADP+ + 1.54337 prot_Q3US15 → 4'-Methyl-5'-Cholesta-8-En-3-One + CO2 + H+ + NADPH  (cytoplasm)
   Genes: Nsdhl

46. 3Beta-Hydroxysteroid 3-Dehydrogenase (HMR_1547)
   4'-Methyl-5'-Cholesta-8-En-3-One + H+ + NADPH + 2.46806 prot_O88736 → 4'-Methyl-Cholesta-8-Enol + NADP+  (cytoplasm)
   Genes: Hsd17b7

47. Methylsterol Monooxygenase (HMR_1548_EXP_1)
   4'-Methyl-Cholesta-8-Enol + H+ + NADPH + Oxygen + 29.0231 prot_Q9CRA4 → 4Alpha-Hydroxymethyl-5Alpha-Cholesta-8-En-3Beta-Ol + H2O + NADP+  (cytoplasm)
   Genes: Msmo1

48. Methylsterol Monooxygenase (HMR_1549_EXP_1)
   4Alpha-Hydroxymethyl-5Alpha-Cholesta-8-En-3Beta-Ol + H+ + NADPH + Oxygen + 29.0231 prot_Q9CRA4 → 4Alpha-Formyl-5Alpha-Cholesta-8-En-3Beta-Ol + 2 H2O + NADP+  (cytoplasm)
   Genes: Msmo1

49. Methylsterol Monooxygenase (HMR_1550_EXP_1)
   4Alpha-Formyl-5Alpha-Cholesta-8-En-3Beta-Ol + H+ + NADPH + Oxygen + 29.0231 prot_Q9CRA4 → 4'-Carboxy-5'-Cholesta-8-En-3'-Ol + H2O + NADP+  (cytoplasm)
   Genes: Msmo1

50. 3Beta-Hydroxysteroid-4Alpha-Carboxylate 3-Dehydrogenase (Decarboxylating) (HMR_1551)
   4'-Carboxy-5'-Cholesta-8-En-3'-Ol + NADP+ + 1.54337 prot_Q3US15 → 5Alpha-Cholest-8-En-3-One + CO2 + H+ + NADPH  (cytoplasm)
   Genes: Nsdhl

51. 3Beta-Hydroxysteroid 3-Dehydrogenase (HMR_1552)
   5Alpha-Cholest-8-En-3-One + H+ + NADPH + 2.46806 prot_O88736 → NADP+ + Cholesta-8(9)-En-3Beta-Ol  (cytoplasm)
   Genes: Hsd17b7

52. 5alpha-cholest-7-en-3beta-ol delta7-delta8-isomerase (CHLSTD78I), EC 5.3.3.5
   17.215 prot_P70245 + Cholesta-8(9)-En-3Beta-Ol → 5Alpha-Cholest-7-En-3Beta-Ol  (cytoplasm)
   Genes: Ebp

53. 5alpha-cholest-7-en-3beta-ol delta7-delta8-isomerase (reversible) (CHLSTD78I_REV), EC 5.3.3.5
   5Alpha-Cholest-7-En-3Beta-Ol + 17.215 prot_P70245 → Cholesta-8(9)-En-3Beta-Ol  (cytoplasm)
   Genes: Ebp

54. HMR 1557 (HMR_1557)
   H+ + 5Alpha-Cholest-7-En-3Beta-Ol + NADH + Oxygen + 210.355 prot_O88822 → Cholesta-5,7-Dien-3Beta-Ol + 2 H2O + NAD+  (cytoplasm)
   Genes: Sc5d

55. Cholesterol:NADP+ Delta7-Oxidoreductase (HMR_1565)
   Cholesta-5,7-Dien-3Beta-Ol + H+ + NADPH + 0.0341928 prot_A0A140LI18 → Cholesterol + NADP+  (cytoplasm)
   Genes: Dhcr7

56. Lathosterol, NADPH:oxygen 5-oxidoreductase (LTHSTRLOR), EC 1.14.21.6
   H+ + 5Alpha-Cholest-7-En-3Beta-Ol + NADPH + Oxygen + 2.08871 prot_O88822 → Cholesta-5,7-Dien-3Beta-Ol + 2 H2O + NADP+  (cytoplasm)
   Genes: Sc5d

57. Methylsterol Monooxygenase (HMR_1550_EXP_2)
   4Alpha-Formyl-5Alpha-Cholesta-8-En-3Beta-Ol + H+ + NADPH + Oxygen → 4'-Carboxy-5'-Cholesta-8-En-3'-Ol + H2O + NADP+  (cytoplasm)
   Genes: Faxdc2

58. Methylsterol Monooxygenase (HMR_1549_EXP_2)
   4Alpha-Hydroxymethyl-5Alpha-Cholesta-8-En-3Beta-Ol + H+ + NADPH + Oxygen → 4Alpha-Formyl-5Alpha-Cholesta-8-En-3Beta-Ol + 2 H2O + NADP+  (cytoplasm)
   Genes: Faxdc2

59. Methylsterol Monooxygenase (HMR_1548_EXP_2)
   4'-Methyl-Cholesta-8-Enol + H+ + NADPH + Oxygen → 4Alpha-Hydroxymethyl-5Alpha-Cholesta-8-En-3Beta-Ol + H2O + NADP+  (cytoplasm)
   Genes: Faxdc2

60. Methylsterol Monooxygenase (HMR_1545_EXP_2)
   4'-Formyl-4'-Methyl-5'-Cholesta-8-En-3'-Ol + H+ + NADPH + Oxygen → 4'-Carboxy-4'-Methyl-5'-Cholesta-8-En-3'-Ol + H2O + NADP+  (cytoplasm)
   Genes: Faxdc2

61. Methylsterol Monooxygenase (HMR_1544_EXP_2)
   4'-Hydroxymethyl-4'-Methyl-5'-Cholesta-8-En-3'-Ol + H+ + NADPH + Oxygen → 4'-Formyl-4'-Methyl-5'-Cholesta-8-En-3'-Ol + 2 H2O + NADP+  (cytoplasm)
   Genes: Faxdc2

62. Methylsterol Monooxygenase (HMR_1543_EXP_2)
   4,4-Dimethylcholesta-8(9)-En-3Beta-Ol + H+ + NADPH + Oxygen → 4'-Hydroxymethyl-4'-Methyl-5'-Cholesta-8-En-3'-Ol + H2O + NADP+  (cytoplasm)
   Genes: Faxdc2

63. Delta14-Sterol Reductase (reversible) (RE3134C_REV)
   4,4-Dimethylcholesta-8(9)-En-3Beta-Ol + NADP+ + 41.1969 prot_A0A494BBJ1 → 4,4-Dimethylcholesta-8(9),14-Dien-3Beta-Ol + H+ + NADPH  (cytoplasm)
   Genes: Tm7sf2

64. Delta14-Sterol Reductase (RE3134C)
   4,4-Dimethylcholesta-8(9),14-Dien-3Beta-Ol + H+ + NADPH + 41.1969 prot_A0A494BBJ1 → 4,4-Dimethylcholesta-8(9)-En-3Beta-Ol + NADP+  (cytoplasm)
   Genes: Tm7sf2

65. RE3180C (reversible) (RE3180C_REV)
   3 4,4-Dimethylcholesta-8(9),14-Dien-3Beta-Ol + 4 One Carbon Unit + 2 H2O + 0.915963 prot_standard → 3 24,25-Dihydrolanosterol + CO2  (cytoplasm)

66. RE2407C (reversible) (RE2407C_REV)
   24,25-Dihydrolanosterol + NADP+ + 0.915963 prot_standard → H+ + Lanosterol + NADPH  (cytoplasm)

67. RE3181C
   CO2 + 3 Lanosterol + 0.915963 prot_standard → 3 4,4-Dimethyl-5Alpha-Cholesta-8,14,24-Trien-3Beta-Ol + 4 One Carbon Unit + 2 H2O  (cytoplasm)

68. RE3180C
   3 24,25-Dihydrolanosterol + CO2 + 0.915963 prot_standard → 3 4,4-Dimethylcholesta-8(9),14-Dien-3Beta-Ol + 4 One Carbon Unit + 2 H2O  (cytoplasm)

69. Delta14-Sterol Reductase (HMR_1540_EXP_2)
   4,4-Dimethyl-5Alpha-Cholesta-8,14-Dien-3Beta-Ol + H+ + NADPH + 41.1969 prot_A0A494BBJ1 → 4,4-Dimethylcholesta-8(9)-En-3Beta-Ol + NADP+  (cytoplasm)
   Genes: Tm7sf2

70. Hydroxymethylglutaryl CoA synthase (HMGCOAS), EC 2.3.3.10
   Acetoacetyl Coenzyme A + Acetyl Coenzyme A + H2O + 0.0157028 prot_A0A286YDE3 → CoA + H+ + Hydroxymethylglutaryl Coenzyme A  (cytoplasm)
   Genes: Hmgcs1

71. Hydroxymethylglutaryl CoA reductase (reversible) (HMGCOAR_REV), EC 1.1.1.34
   2 H+ + Hydroxymethylglutaryl Coenzyme A + 2 NADPH + 1085.74 prot_F2Z470 → CoA + (R)-Mevalonate + 2 NADP+  (cytoplasm)
   Genes: Hmgcr

72. Hydroxymethylglutaryl CoA reductase (HMGCOAR), EC 1.1.1.34
   CoA + (R)-Mevalonate + 2 NADP+ + 1085.74 prot_F2Z470 → 2 H+ + Hydroxymethylglutaryl Coenzyme A + 2 NADPH  (cytoplasm)
   Genes: Hmgcr

73. Formation of Mevalonate-Lactone (MVLACc)
   H+ + (R)-Mevalonate + 0.915963 prot_standard → H2O + Mevalonate-Lactone  (cytoplasm)

74. Cholesterol monooxygenase (P450SCC1m), EC 1.14.15.6
   Cholesterol [mitochondrion] + H+ [mitochondrion] + NADPH [mitochondrion] + Oxygen [mitochondrion] + 0.915963 prot_standard [cytoplasm] → 20-Hydroxycholesterol [mitochondrion] + H2O [mitochondrion] + NADP+ [mitochondrion]

75. Hydrolysis of 1-Linoleoyl-Cholesterol, Cholesterol-Ester (18:2, Delta 9, 12) (XOLEST182CEH_EXP_1)
   H2O [lysosome] + 0.00290465 prot_Q3TEL5 [cytoplasm] + 1-Linoleoyl-Cholesterol, Cholesterol-Ester (18:2, Delta 9, 12) [lysosome] → Cholesterol [lysosome] + H+ [lysosome] + Linoleate [lysosome]
   Genes: Lipa

76. Hydrolysis of 1-Linoleoyl-Cholesterol, Cholesterol-Ester (18:2, Delta 9, 12) (XOLEST182CEH_EXP_2)
   H2O [lysosome] + 0.00421911 prot_Q64285 [cytoplasm] + 1-Linoleoyl-Cholesterol, Cholesterol-Ester (18:2, Delta 9, 12) [lysosome] → Cholesterol [lysosome] + H+ [lysosome] + Linoleate [lysosome]
   Genes: Cel

77. Hydrolysis of 1-Gamma-Linolenoyl-Cholesterol, Cholesterol-Ester (18:3, Delta 6, 9, 12) (XOLEST183CEH_EXP_1)
   H2O [lysosome] + 0.00290465 prot_Q3TEL5 [cytoplasm] + 1-Gamma-Linolenoyl-Cholesterol, Cholesterol-Ester (18:3, Delta 6, 9, 12) [lysosome] → Cholesterol [lysosome] + H+ [lysosome] + Gamma-Linolenate [lysosome]
   Genes: Lipa

78. Hydrolysis of 1-Gamma-Linolenoyl-Cholesterol, Cholesterol-Ester (18:3, Delta 6, 9, 12) (XOLEST183CEH_EXP_2)
   H2O [lysosome] + 0.00421911 prot_Q64285 [cytoplasm] + 1-Gamma-Linolenoyl-Cholesterol, Cholesterol-Ester (18:3, Delta 6, 9, 12) [lysosome] → Cholesterol [lysosome] + H+ [lysosome] + Gamma-Linolenate [lysosome]
   Genes: Cel

79. Hydrolysis of 1-Timnodnoyl-Cholesterol, Cholesterol-Ester (20:5, Delta 5, 8, 11, 14, 17) (XOLEST205CEH_EXP_1)
   H2O [lysosome] + 0.00290465 prot_Q3TEL5 [cytoplasm] + 1-Timnodnoyl-Cholesterol, Cholesterol-Ester (20:5, Delta 5,8,11,14,17) [lysosome] → Cholesterol [lysosome] + H+ [lysosome] + Timnodonic Acid C20:5, N-3 [lysosome]
   Genes: Lipa

80. Hydrolysis of 1-Timnodnoyl-Cholesterol, Cholesterol-Ester (20:5, Delta 5, 8, 11, 14, 17) (XOLEST205CEH_EXP_2)
   H2O [lysosome] + 0.00421911 prot_Q64285 [cytoplasm] + 1-Timnodnoyl-Cholesterol, Cholesterol-Ester (20:5, Delta 5,8,11,14,17) [lysosome] → Cholesterol [lysosome] + H+ [lysosome] + Timnodonic Acid C20:5, N-3 [lysosome]
   Genes: Cel

81. Acetyl-CoA:acetyl-CoA C-acetyltransferase (ACACT1x_EXP_1), EC 2.3.1.9
   2 Acetyl Coenzyme A [peroxisome] + 2.36963 prot_Q8R4V3 [cytoplasm] → Acetoacetyl Coenzyme A [peroxisome] + CoA [peroxisome]
   Genes: Acat3

82. (S)-3-Hydroxy-3-methylglutaryl-CoA acetoacetyl-CoA-lyase (CoA-acetylating) Synthesis and degradation of ketone bodies / Valine, leucine and isoleucine degradation / Butanoate metabolism EC:2.3.3.10 (reversible) (r0463_REV)
   Acetoacetyl Coenzyme A [peroxisome] + Acetyl Coenzyme A [peroxisome] + H2O [peroxisome] + 0.0157028 prot_A0A286YDE3 [cytoplasm] → CoA [peroxisome] + H+ [peroxisome] + Hydroxymethylglutaryl Coenzyme A [peroxisome]
   Genes: Hmgcs1

83. Hydroxymethylglutaryl CoA reductase (ir) (HMGCOARx), EC 1.1.1.34
   2 H+ [peroxisome] + Hydroxymethylglutaryl Coenzyme A [peroxisome] + 2 NADPH [peroxisome] + 10.8574 prot_F2Z470 [cytoplasm] → CoA [peroxisome] + (R)-Mevalonate [peroxisome] + 2 NADP+ [peroxisome]
   Genes: Hmgcr

84. Mevalonate kinase (atp) (MEVK1x), EC 2.7.1.36
   ATP [peroxisome] + (R)-Mevalonate [peroxisome] + 0.0185303 prot_A0A0G2JDI0 [cytoplasm] → (R)-5-Phosphonatomevalonate [peroxisome] + ADP [peroxisome] + H+ [peroxisome]
   Genes: Mvk

85. Phosphomevalonate kinase (PMEVKx), EC 2.7.4.2
   (R)-5-Phosphonatomevalonate [peroxisome] + ATP [peroxisome] + 0.488644 prot_D3YXP6 [cytoplasm] → (R)-5-Diphosphomevalonate [peroxisome] + ADP [peroxisome]
   Genes: Pmvk

86. Diphosphomevalonate decarboxylase (DPMVDx), EC 4.1.1.33
   (R)-5-Diphosphomevalonate [peroxisome] + ATP [peroxisome] + 3.15657 prot_Q3UYC1 [cytoplasm] → ADP [peroxisome] + CO2 [peroxisome] + Isopentenyl Diphosphate [peroxisome] + Orthophosphate [peroxisome]
   Genes: Mvd

87. Dimethylallyltranstransferase (DMATTx), EC 2.5.1.1
   Dimethylallyl Diphosphate [peroxisome] + Isopentenyl Diphosphate [peroxisome] + 14.5936 prot_A0A0G2JDJ5 [cytoplasm] → Geranyl Diphosphate [peroxisome] + Diphosphate [peroxisome]
   Genes: Fdps

88. Geranyltranstransferase (GRTTx), EC 2.5.1.10
   Geranyl Diphosphate [peroxisome] + Isopentenyl Diphosphate [peroxisome] + 68.4577 prot_A0A0G2JDJ5 [cytoplasm] → Farnesyl Diphosphate [peroxisome] + Diphosphate [peroxisome]
   Genes: Fdps

89. Isopentenyl-diphosphate D-isomerase (IPDDIx_EXP_1), EC 5.3.3.2
   Isopentenyl Diphosphate [peroxisome] + 0.000301719 prot_G3XA48 [cytoplasm] → Dimethylallyl Diphosphate [peroxisome]
   Genes: Idi1

90. Isopentenyl-diphosphate D-isomerase (reversible) (IPDDIx_REV_EXP_1), EC 5.3.3.2
   Dimethylallyl Diphosphate [peroxisome] + 0.000301719 prot_G3XA48 [cytoplasm] → Isopentenyl Diphosphate [peroxisome]
   Genes: Idi1

91. Isopentenyl-diphosphate D-isomerase (IPDDIx_EXP_2), EC 5.3.3.2
   Isopentenyl Diphosphate [peroxisome] + 0.000247724 prot_Q8BFZ6 [cytoplasm] → Dimethylallyl Diphosphate [peroxisome]
   Genes: Idi2

92. Isopentenyl-diphosphate D-isomerase (reversible) (IPDDIx_REV_EXP_2), EC 5.3.3.2
   Dimethylallyl Diphosphate [peroxisome] + 0.000247724 prot_Q8BFZ6 [cytoplasm] → Isopentenyl Diphosphate [peroxisome]
   Genes: Idi2

93. Hydroxymethylglutaryl-CoA lyase (HMGLx), EC 4.1.3.4
   Hydroxymethylglutaryl Coenzyme A [peroxisome] + 74.8885 prot_P38060 [cytoplasm] → Acetoacetate [peroxisome] + Acetyl Coenzyme A [peroxisome]
   Genes: Hmgcl

94. Acetyl-CoA:acetyl-CoA C-acetyltransferase (ACACT1x_EXP_2), EC 2.3.1.9
   2 Acetyl Coenzyme A [peroxisome] + 0.0127463 prot_Q8CAY6 [cytoplasm] → Acetoacetyl Coenzyme A [peroxisome] + CoA [peroxisome]
   Genes: Acat2

95. (S)-3-Hydroxy-3-methylglutaryl-CoA acetoacetyl-CoA-lyase (CoA-acetylating) Synthesis and degradation of ketone bodies / Valine, leucine and isoleucine degradation / Butanoate metabolism EC:2.3.3.10 (r0463)
   CoA [peroxisome] + H+ [peroxisome] + Hydroxymethylglutaryl Coenzyme A [peroxisome] + 0.0549008 prot_A0A286YDE3 [cytoplasm] → Acetoacetyl Coenzyme A [peroxisome] + Acetyl Coenzyme A [peroxisome] + H2O [peroxisome]
   Genes: Hmgcs1

96. C-14 sterol reductase (C14STRr)
   4,4-Dimethyl-5Alpha-Cholesta-8,14,24-Trien-3Beta-Ol [endoplasmic_reticulum] + H+ [endoplasmic_reticulum] + NADPH [endoplasmic_reticulum] + 41.1969 prot_A0A494BBJ1 [cytoplasm] → 14-Demethyllanosterol [endoplasmic_reticulum] + NADP+ [endoplasmic_reticulum]
   Genes: Tm7sf2

97. C-4 sterol methyl oxidase (4,4-dimethylzymosterol) (C4STMO1r)
   14-Demethyllanosterol [endoplasmic_reticulum] + 3 H+ [endoplasmic_reticulum] + 3 NADPH [endoplasmic_reticulum] + 3 Oxygen [endoplasmic_reticulum] + 29.0231 prot_Q9CRA4 [cytoplasm] → 4Alpha-Methylzymosterol-4-Carboxylate [endoplasmic_reticulum] + 4 H2O [endoplasmic_reticulum] + 3 NADP+ [endoplasmic_reticulum]
   Genes: Msmo1

98. C-3 sterol dehydrogenase (4-methylzymosterol) (C3STDH1Pr)
   4Alpha-Methylzymosterol-4-Carboxylate [endoplasmic_reticulum] + NADP+ [endoplasmic_reticulum] + 1.54337 prot_Q3US15 [cytoplasm] → 3-Keto-4-Methylzymosterol [endoplasmic_reticulum] + CO2 [endoplasmic_reticulum] + H+ [endoplasmic_reticulum] + NADPH [endoplasmic_reticulum]
   Genes: Nsdhl

99. C-4 methyl sterol oxidase (C4STMO2Pr)
   3-Keto-4-Methylzymosterol [endoplasmic_reticulum] + NADP+ [endoplasmic_reticulum] + Oxygen [endoplasmic_reticulum] + 1.54337 prot_Q3US15 [cytoplasm] → CO2 [endoplasmic_reticulum] + H+ [endoplasmic_reticulum] + NADPH [endoplasmic_reticulum] + Zymosterol Intermediate 2 [endoplasmic_reticulum]
   Genes: Nsdhl

100. C-3 sterol keto reductase (zymosterol) (C3STKR2r)
   H+ [endoplasmic_reticulum] + NADPH [endoplasmic_reticulum] + 0.112645 prot_P51660 [cytoplasm] + Zymosterol Intermediate 2 [endoplasmic_reticulum] → NADP+ [endoplasmic_reticulum] + Zymosterol [endoplasmic_reticulum]
   Genes: Hsd17b4

101. 24-dehydrocholesterol reductase [Precursor] (DHCR241r)
   FADH2 [endoplasmic_reticulum] + 13.4356 prot_Q8VCH6 [cytoplasm] + Zymosterol [endoplasmic_reticulum] → FAD [endoplasmic_reticulum] + Cholesta-8(9)-En-3Beta-Ol [endoplasmic_reticulum]
   Genes: Dhcr24

102. 3-beta-hydroxysteroid-delta(8),delta(7)-isomerase (EBP2r), EC 5.3.3.5
   17.215 prot_P70245 [cytoplasm] + Cholesta-8(9)-En-3Beta-Ol [endoplasmic_reticulum] → 5Alpha-Cholest-7-En-3Beta-Ol [endoplasmic_reticulum]
   Genes: Ebp

103. Lathosterol oxidase (LSTO2r_EXP_1), EC 1.14.21.6
   H+ [endoplasmic_reticulum] + 5Alpha-Cholest-7-En-3Beta-Ol [endoplasmic_reticulum] + NADPH [endoplasmic_reticulum] + Oxygen [endoplasmic_reticulum] + 2.08871 prot_O88822 [cytoplasm] → Cholesta-5,7-Dien-3Beta-Ol [endoplasmic_reticulum] + 2 H2O [endoplasmic_reticulum] + NADP+ [endoplasmic_reticulum]
   Genes: Sc5d

104. 7-dehydrocholesterol reductase (DHCR72r), EC 1.3.1.21
   Cholesta-5,7-Dien-3Beta-Ol [endoplasmic_reticulum] + H+ [endoplasmic_reticulum] + NADPH [endoplasmic_reticulum] + 0.0341928 prot_A0A140LI18 [cytoplasm] → Cholesterol [endoplasmic_reticulum] + NADP+ [endoplasmic_reticulum]
   Genes: Dhcr7

105. Acyl Coenzyme A:Cholesterol O-Acyltransferase (HMR_3625_EXP_1)
   Cholesterol [endoplasmic_reticulum] + Lauroyl Coenzyme A [endoplasmic_reticulum] + 106522 prot_Q06EZ3 [cytoplasm] → Cholest-5-En-3Beta-Yl Dodecanoate [endoplasmic_reticulum] + CoA [endoplasmic_reticulum]
   Genes: Soat1

106. Steryl-Ester Acylhydrolase (HMR_3684_EXP_1)
   Cholest-5-En-3Beta-Yl Dodecanoate [endoplasmic_reticulum] + H2O [endoplasmic_reticulum] + 9.49158 prot_Q3TEL5 [cytoplasm] → Cholesterol [endoplasmic_reticulum] + Dodecanoic Acid [endoplasmic_reticulum] + H+ [endoplasmic_reticulum]
   Genes: Lipa

107. Acyl Coenzyme A:Cholesterol O-Acyltransferase (HMR_3625_EXP_2)
   Cholesterol [endoplasmic_reticulum] + Lauroyl Coenzyme A [endoplasmic_reticulum] + 53587.4 prot_F6SMH4 [cytoplasm] → Cholest-5-En-3Beta-Yl Dodecanoate [endoplasmic_reticulum] + CoA [endoplasmic_reticulum]
   Genes: Soat2

108. Steryl-Ester Acylhydrolase (HMR_3684_EXP_2)
   Cholest-5-En-3Beta-Yl Dodecanoate [endoplasmic_reticulum] + H2O [endoplasmic_reticulum] + 0.00421911 prot_Q64285 [cytoplasm] → Cholesterol [endoplasmic_reticulum] + Dodecanoic Acid [endoplasmic_reticulum] + H+ [endoplasmic_reticulum]
   Genes: Cel

109. Acyl Coenzyme A:Cholesterol O-Acyltransferase (HMR_3626_EXP_1)
   Tridecanoyl Coenzyme A [endoplasmic_reticulum] + Cholesterol [endoplasmic_reticulum] + 106522 prot_Q06EZ3 [cytoplasm] → Cholesterol-Ester-Tridec [endoplasmic_reticulum] + CoA [endoplasmic_reticulum]
   Genes: Soat1

110. Steryl-Ester Acylhydrolase (HMR_3685_EXP_1)
   Cholesterol-Ester-Tridec [endoplasmic_reticulum] + H2O [endoplasmic_reticulum] + 0.00290465 prot_Q3TEL5 [cytoplasm] → Tridecanoic Acid [endoplasmic_reticulum] + Cholesterol [endoplasmic_reticulum] + H+ [endoplasmic_reticulum]
   Genes: Lipa

111. Acyl Coenzyme A:Cholesterol O-Acyltransferase (HMR_3626_EXP_2)
   Tridecanoyl Coenzyme A [endoplasmic_reticulum] + Cholesterol [endoplasmic_reticulum] + 53587.4 prot_F6SMH4 [cytoplasm] → Cholesterol-Ester-Tridec [endoplasmic_reticulum] + CoA [endoplasmic_reticulum]
   Genes: Soat2

112. Steryl-Ester Acylhydrolase (HMR_3685_EXP_2)
   Cholesterol-Ester-Tridec [endoplasmic_reticulum] + H2O [endoplasmic_reticulum] + 0.00421911 prot_Q64285 [cytoplasm] → Tridecanoic Acid [endoplasmic_reticulum] + Cholesterol [endoplasmic_reticulum] + H+ [endoplasmic_reticulum]
   Genes: Cel

113. Acyl Coenzyme A:Cholesterol O-Acyltransferase (HMR_3627_EXP_1)
   Cholesterol [endoplasmic_reticulum] + 106522 prot_Q06EZ3 [cytoplasm] + Myristoyl Coenzyme A [endoplasmic_reticulum] → Cholest-5-En-3Beta-Yl Tetradecanoate [endoplasmic_reticulum] + CoA [endoplasmic_reticulum]
   Genes: Soat1

114. Steryl-Ester Acylhydrolase (HMR_3686_EXP_1)
   Cholest-5-En-3Beta-Yl Tetradecanoate [endoplasmic_reticulum] + H2O [endoplasmic_reticulum] + 10.0775 prot_Q3TEL5 [cytoplasm] → Cholesterol [endoplasmic_reticulum] + H+ [endoplasmic_reticulum] + Tetradecanoic Acid [endoplasmic_reticulum]
   Genes: Lipa

115. Acyl Coenzyme A:Cholesterol O-Acyltransferase (HMR_3627_EXP_2)
   Cholesterol [endoplasmic_reticulum] + 53587.4 prot_F6SMH4 [cytoplasm] + Myristoyl Coenzyme A [endoplasmic_reticulum] → Cholest-5-En-3Beta-Yl Tetradecanoate [endoplasmic_reticulum] + CoA [endoplasmic_reticulum]
   Genes: Soat2

116. Steryl-Ester Acylhydrolase (HMR_3686_EXP_2)
   Cholest-5-En-3Beta-Yl Tetradecanoate [endoplasmic_reticulum] + H2O [endoplasmic_reticulum] + 0.00421911 prot_Q64285 [cytoplasm] → Cholesterol [endoplasmic_reticulum] + H+ [endoplasmic_reticulum] + Tetradecanoic Acid [endoplasmic_reticulum]
   Genes: Cel

117. Acyl Coenzyme A:Cholesterol O-Acyltransferase (HMR_3628_EXP_1)
   9E-Tetradecenoyl Coenzyme A [endoplasmic_reticulum] + Cholesterol [endoplasmic_reticulum] + 106522 prot_Q06EZ3 [cytoplasm] → Cholest-5-En-3B-Yl (9Z-Tetradecenoate) [endoplasmic_reticulum] + CoA [endoplasmic_reticulum]
   Genes: Soat1

118. Steryl-Ester Acylhydrolase (HMR_3687_EXP_1)
   Cholest-5-En-3B-Yl (9Z-Tetradecenoate) [endoplasmic_reticulum] + H2O [endoplasmic_reticulum] + 4.26263 prot_Q3TEL5 [cytoplasm] → Cholesterol [endoplasmic_reticulum] + H+ [endoplasmic_reticulum] + 9E-Tetradecenoic Acid (N-C14:1) [endoplasmic_reticulum]
   Genes: Lipa

119. Acyl Coenzyme A:Cholesterol O-Acyltransferase (HMR_3628_EXP_2)
   9E-Tetradecenoyl Coenzyme A [endoplasmic_reticulum] + Cholesterol [endoplasmic_reticulum] + 53587.4 prot_F6SMH4 [cytoplasm] → Cholest-5-En-3B-Yl (9Z-Tetradecenoate) [endoplasmic_reticulum] + CoA [endoplasmic_reticulum]
   Genes: Soat2

120. Steryl-Ester Acylhydrolase (HMR_3687_EXP_2)
   Cholest-5-En-3B-Yl (9Z-Tetradecenoate) [endoplasmic_reticulum] + H2O [endoplasmic_reticulum] + 0.00421911 prot_Q64285 [cytoplasm] → Cholesterol [endoplasmic_reticulum] + H+ [endoplasmic_reticulum] + 9E-Tetradecenoic Acid (N-C14:1) [endoplasmic_reticulum]
   Genes: Cel

121. Acyl Coenzyme A:Cholesterol O-Acyltransferase (HMR_3629_EXP_1)
   Cis-Myrist-7-Enoyl Coenzyme A [endoplasmic_reticulum] + Cholesterol [endoplasmic_reticulum] + 106522 prot_Q06EZ3 [cytoplasm] → Cholesterol-Ester-7-Tetrade [endoplasmic_reticulum] + CoA [endoplasmic_reticulum]
   Genes: Soat1

122. Steryl-Ester Acylhydrolase (HMR_3688_EXP_1)
   Cholesterol-Ester-7-Tetrade [endoplasmic_reticulum] + H2O [endoplasmic_reticulum] + 0.00290465 prot_Q3TEL5 [cytoplasm] → 7Z-Tetradecenoic Acid [endoplasmic_reticulum] + Cholesterol [endoplasmic_reticulum] + H+ [endoplasmic_reticulum]
   Genes: Lipa

123. Acyl Coenzyme A:Cholesterol O-Acyltransferase (HMR_3629_EXP_2)
   Cis-Myrist-7-Enoyl Coenzyme A [endoplasmic_reticulum] + Cholesterol [endoplasmic_reticulum] + 53587.4 prot_F6SMH4 [cytoplasm] → Cholesterol-Ester-7-Tetrade [endoplasmic_reticulum] + CoA [endoplasmic_reticulum]
   Genes: Soat2

124. Steryl-Ester Acylhydrolase (HMR_3688_EXP_2)
   Cholesterol-Ester-7-Tetrade [endoplasmic_reticulum] + H2O [endoplasmic_reticulum] + 0.00421911 prot_Q64285 [cytoplasm] → 7Z-Tetradecenoic Acid [endoplasmic_reticulum] + Cholesterol [endoplasmic_reticulum] + H+ [endoplasmic_reticulum]
   Genes: Cel